One subsystem of Path2Models BMID000000142301, a genome-scale metabolic model of Treponema pallidum subsp. pallidum str. Mexico A: 3 reactions and 3 genes.
The model assigns no subsystems; reactions are grouped by the KEGG pathway of their KEGG reaction, so a group may be only a fragment of its pathway. Arrows are two-way because the pipeline did not curate directions.

1. acetyl-CoA:phosphate acetyltransferase, EC 2.3.1.8
   CoA + acetyl phosphate(2-) <=> acetyl-CoA(4-) + phosphate  (intracellular)
   Genes: TPAMA_0094

2. ATP:acetate phosphotransferase, EC 2.7.2.1, 2.7.2.15
   acetyl phosphate(2-) + ADP <=> acetate + ATP  (intracellular)
   Genes: TPAMA_0476

3. L-glutamate:NAD+ oxidoreductase (deaminating), EC 1.4.1.2, 1.4.1.3, 1.4.1.4
   H2O + NAD(+) + L-glutamate <=> H(+) + NADH(2-) + NH4(+) + 2-oxoglutarate  (intracellular)
   Genes: TPAMA_0735

Subsystem: Taurine and hypotaurine metabolism